One subsystem of Path2Models BMID000000140632, a genome-scale metabolic model of Prochlorococcus marinus (strain AS9601): 24 reactions and 10 genes.
The model assigns no subsystems; reactions are grouped by the KEGG pathway of their KEGG reaction, so a group may be only a fragment of its pathway. Arrows are two-way because the pipeline did not curate directions.

- H2O + citraconate(2-) <=> D-erythro-3-methylmalate(2-) in the intracellular. R03898 (EC 4.2.1.35), encoded by A9601_02771 or A9601_02781.
- NADH(2-) + CO(2) + 2-oxobutanoate <=> D-erythro-3-methylmalate(2-) + NAD(+) in the intracellular. (2R,3S)-3-methylmalate:NAD+ oxidoreductase (EC 1.1.1.85, 1.1.1.n5), encoded by A9601_08501.
- H(+) + NADH(2-) + (2S)-2-isopropyl-3-oxosuccinate(2-) <=> NAD(+) + (2R,3S)-3-isopropylmalate(2-) in the intracellular. 3-Isopropylmalate:NAD+ oxidoreductase (EC 1.1.1.85), encoded by A9601_08501.
- (2R,3S)-3-isopropylmalate(2-) <=> 2-isopropylmaleate(2-) + H2O in the intracellular. 3-Isopropylmalate hydro-lyase (EC 4.2.1.33), encoded by A9601_02771 or A9601_02781.
- (2S)-2-isopropylmalate(2-) <=> 2-isopropylmaleate(2-) + H2O in the intracellular. 2-Isopropylmalate hydro-lyase (EC 4.2.1.33), encoded by A9601_02771 or A9601_02781.
- H(+) + NADH(2-) + NH4(+) + 4-methyl-2-oxopentanoate <=> L-leucine zwitterion + H2O + NAD(+) in the intracellular. L-leucine:NAD+ oxidoreductase (deaminating) (EC 1.4.1.9), encoded by A9601_09831.
- 4-methyl-2-oxopentanoate + L-glutamate <=> L-leucine zwitterion + 2-oxoglutarate in the intracellular. L-Leucine:2-oxoglutarate aminotransferase (EC 2.6.1.42, 2.6.1.6, 2.6.1.67), encoded by A9601_09831.
- 3-methyl-2-oxobutanoate + L-glutamate <=> L-valine zwitterion + 2-oxoglutarate in the intracellular. L-Valine:2-oxoglutarate aminotransferase (EC 2.6.1.42, 2.6.1.6), encoded by A9601_09831.
- 2-oxoglutarate + L-isoleucine zwitterion <=> (S)-3-methyl-2-oxovalerate + L-glutamate in the intracellular. L-Isoleucine:2-oxoglutarate aminotransferase (EC 2.6.1.42, 2.6.1.67), encoded by A9601_09831.
- H2O + (S)-3-methyl-2-oxovalerate <=> (2R,3R)-2,3-dihydroxy-3-methylpentanoate in the intracellular. (R)-2,3-Dihydroxy-3-methylpentanoate hydro-lyase (EC 4.2.1.9), encoded by A9601_08361.
- H(+) + (R)-3-hydroxy-3-methyl-2-oxopentanoate + NADPH <=> (2R,3R)-2,3-dihydroxy-3-methylpentanoate + NADP(+) in the intracellular. (R)-2,3-Dihydroxy-3-methylpentanoate:NADP+ oxidoreductase (isomerizing) (EC 1.1.1.86), encoded by A9601_15141.
- H(+) + 3-hydroxy-3-methyl-2-oxobutanoate + NADPH <=> NADP(+) + 2,3-dihydroxy-3-methylbutanoate in the intracellular. (R)-2,3-Dihydroxy-3-methylbutanoate:NADP+ oxidoreductase (isomerizing) (EC 1.1.1.86), encoded by A9601_15141.
- 2,3-dihydroxy-3-methylbutanoate <=> H2O + 3-methyl-2-oxobutanoate in the intracellular. 2,3-Dihydroxy-3-methylbutanoate hydro-lyase (EC 4.2.1.9), encoded by A9601_08361.
- H2O + acetyl-CoA(4-) + 3-methyl-2-oxobutanoate <=> H(+) + CoA + (2S)-2-isopropylmalate(2-) in the intracellular. acetyl-CoA:3-methyl-2-oxobutanoate C-acetyltransferase (thioester-hydrolysing, carboxymethyl-forming) (EC 2.3.3.13, 4.1.3.12), encoded by A9601_11711.
- 3-methyl-2-oxobutanoate + L-alanine zwitterion <=> L-valine zwitterion + pyruvate in the intracellular. L-Valine:pyruvate aminotransferase (EC 2.6.1.66), encoded by A9601_09831.
- H(+) + 2-oxobutanoate + pyruvate <=> (S)-2-hydroxy-2-ethyl-3-oxobutanoate + CO(2) in the intracellular. pyruvate:2-oxobutanoate acetaldehydetransferase (decarboxylating) (EC 2.2.1.6, 4.1.3.18), encoded by A9601_05821 or A9601_13311.
- (S)-2-hydroxy-2-ethyl-3-oxobutanoate <=> (R)-3-hydroxy-3-methyl-2-oxopentanoate in the intracellular. (S)-2-Aceto-2-hydroxybutanoate:NADP+ oxidoreductase (isomerizing) (EC 1.1.1.86, 5.4.99.3), encoded by A9601_15141.
- H(+) + 2 pyruvate <=> CO(2) + 2-acetyllactate in the intracellular. pyruvate:pyruvate acetaldehydetransferase (decarboxylating) (EC 2.2.1.6, 4.1.3.18), encoded by A9601_05821 or A9601_13311.
- 3-hydroxy-3-methyl-2-oxobutanoate <=> 2-acetyllactate in the intracellular. 2-Acetolactate methylmutase (EC 1.1.1.86, 5.4.99.3), encoded by A9601_15141.
- H(+) + (2S)-2-isopropyl-3-oxosuccinate(2-) <=> CO(2) + 4-methyl-2-oxopentanoate in the intracellular. R01652 (EC 1.1.1.85), encoded by A9601_08501.
- H(+) + NADH(2-) + NH4(+) + 3-methyl-2-oxobutanoate <=> L-valine zwitterion + H2O + NAD(+) in the intracellular. L-Valine:NAD+ oxidoreductase(deaminating) (EC 1.4.1.23, 1.4.1.9), encoded by A9601_09831.
- H2O + L-isoleucine zwitterion + NAD(+) <=> H(+) + NADH(2-) + NH4(+) + (S)-3-methyl-2-oxovalerate in the intracellular. L-Isoleucine:NAD+ oxidoreductase(deaminating) (EC 1.4.1.9), encoded by A9601_09831.
- NH4(+) + 2-oxobutanoate <=> L-threonine zwitterion in the intracellular. L-threonine ammonia-lyase (2-oxobutanoate-forming) (EC 4.3.1.19), encoded by A9601_09531.
- H2O + citraconate(2-) <=> D-citramalate(2-) in the intracellular. (R)-2-Methylmalate hydro-lyase (EC 4.2.1.35), encoded by A9601_02771 or A9601_02781.

Subsystem: Valine, leucine and isoleucine biosynthesis